Transport, ABC system in an organism or community that the file does not name
Subsystem of SRR9222396.asm1 (Gibbons-Lab/2021_microbiome_course_data), a genome-scale metabolic model of an organism or community that the file does not name. It holds 13 reactions and 12 genes.
The model file names no subsystems; reactions are grouped by the subsystem or pathway that their identifiers have in BiGG, VMH, KEGG or MetaCyc, so a group may be only a fragment of its pathway.

1. GABA transport via ABC system  periplasm
   4-Aminobutanoate [periplasm] + ATP [cytosol] + H2O [cytosol] → 4-Aminobutanoate [cytosol] + ADP [cytosol] + H+ [cytosol] + Phosphate [cytosol]
   Genes: k141_19_10

2. D amino valeric acid transport via ABC system  periplasm
   5-Aminopentanoate [periplasm] + ATP [cytosol] + H2O [cytosol] → 5-Aminopentanoate [cytosol] + ADP [cytosol] + H+ [cytosol] + Phosphate [cytosol]
   Genes: k141_155_17 and k141_155_18 and k141_155_19 and k141_166_33

3. L Alaninylglutamate  LalaLglu  transport via ABC system  periplasm
   L-alanine-L-glutamate [periplasm] + ATP [cytosol] + H2O [cytosol] → L-alanine-L-glutamate [cytosol] + ADP [cytosol] + H+ [cytosol] + Phosphate [cytosol]
   Genes: k141_156_4 and k141_156_5 and k141_160_1 and k141_204_103 and k141_204_106

4. Beta alanyl L alanine transport via ABC system  periplasm
   ATP [cytosol] + Beta alanylL alanine [periplasm] + H2O [cytosol] → ADP [cytosol] + Beta alanylL alanine [cytosol] + H+ [cytosol] + Phosphate [cytosol]
   Genes: k141_156_4 and k141_156_5 and k141_160_1 and k141_204_103 and k141_204_106

5. Beta alanyl beta alanine transport via ABC system  periplasm
   ATP [cytosol] + Beta alanyl beta alanine [periplasm] + H2O [cytosol] → ADP [cytosol] + Beta alanyl beta alanine [cytosol] + H+ [cytosol] + Phosphate [cytosol]
   Genes: k141_156_4 and k141_156_5 and k141_160_1 and k141_204_103 and k141_204_106

6. Beta alanyl L glycine transport via ABC system  periplasm
   ATP [cytosol] + Beta alanylL glycine [periplasm] + H2O [cytosol] → ADP [cytosol] + Beta alanylL glycine [cytosol] + H+ [cytosol] + Phosphate [cytosol]
   Genes: k141_156_4 and k141_156_5 and k141_160_1 and k141_204_103 and k141_204_106

7. Beta alanyl L leucine transport via ABC system  periplasm
   ATP [cytosol] + Beta alanylL leucine [periplasm] + H2O [cytosol] → ADP [cytosol] + Beta alanylL leucine [cytosol] + H+ [cytosol] + Phosphate [cytosol]
   Genes: k141_156_4 and k141_156_5 and k141_160_1 and k141_204_103 and k141_204_106

8. Beta alanyl L alanine transport via ABC system  periplasm
   ATP [cytosol] + Beta Alaninamide [periplasm] + H2O [cytosol] → ADP [cytosol] + Beta Alaninamide [cytosol] + H+ [cytosol] + Phosphate [cytosol]
   Genes: k141_156_4 and k141_156_5 and k141_160_1 and k141_204_103 and k141_204_106

9. Carnosine transport via ABC system  periplasm
   ATP [cytosol] + L-Carnosine [periplasm] + H2O [cytosol] → ADP [cytosol] + L-Carnosine [cytosol] + H+ [cytosol] + Phosphate [cytosol]
   Genes: k141_156_4 and k141_156_5 and k141_160_1 and k141_204_103 and k141_204_106

10. L Glycinilglycine  Gly Gly  transport via ABC system  periplasm
   ATP [cytosol] + Glycylglycine [periplasm] + H2O [cytosol] → ADP [cytosol] + Glycylglycine [cytosol] + H+ [cytosol] + Phosphate [cytosol]
   Genes: k141_156_4 and k141_156_5 and k141_160_1 and k141_204_103 and k141_204_106

11. Phenylacetaldehyde transport via ABC system  periplasm
   ATP [cytosol] + H2O [cytosol] + Phenylacetaldehyde [periplasm] → ADP [cytosol] + H+ [cytosol] + Phenylacetaldehyde [cytosol] + Phosphate [cytosol]
   Genes: k141_155_45

12. Phenyl ethylamine transport via ABC system  periplasm
   ATP [cytosol] + H2O [cytosol] + Phenethylamine [periplasm] → ADP [cytosol] + H+ [cytosol] + Phenethylamine [cytosol] + Phosphate [cytosol]
   Genes: k141_155_45

13. Urea transport via ABC system (periplasm)
   ATP [cytosol] + H2O [cytosol] + Urea [periplasm] → ADP [cytosol] + H+ [cytosol] + Phosphate [cytosol] + Urea [cytosol]
   Genes: (k141_155_18 and k141_155_19 and k141_166_33) or (k141_155_19 and k141_166_33 and k141_166_36)

Genes: k141_19_10, k141_155_17, k141_155_18, k141_155_19, k141_166_33, k141_156_4, k141_156_5, k141_160_1, k141_204_103, k141_204_106, k141_155_45, k141_166_36